One subsystem of Path2Models BMID000000142371, a genome-scale metabolic model of Pseudomonas stutzeri DSM 10701: 27 reactions and 25 genes.
The model assigns no subsystems; reactions are grouped by the KEGG pathway of their KEGG reaction, so a group may be only a fragment of its pathway. Arrows are two-way because the pipeline did not curate directions.

reaction | equation | compartment | EC | gene rule | PMID
ATP:L-aspartate 4-phosphotransferase | ATP + L-aspartate(1-) <-> 4-phosphonato-L-aspartic acid(2-) + ADP | intracellular | 2.7.2.4 | PSJM300_01230 or PSJM300_06275 | -
L-Aspartate-4-semialdehyde:NADP+ oxidoreductase (phosphorylating) | H(+) + 4-phosphonato-L-aspartic acid(2-) + NADPH <-> L-aspartate 4-semialdehyde + NADP(+) + phosphate | intracellular | 1.2.1.11 | PSJM300_06985 | -
L-Homoserine:NAD+ oxidoreductase | H(+) + NADH(2-) + L-aspartate 4-semialdehyde <-> L-homoserine zwitterion + NAD(+) | intracellular | 1.1.1.3 | PSJM300_04615 | -
L-homoserine:NADP+ oxidoreductase | H(+) + L-aspartate 4-semialdehyde + NADPH <-> L-homoserine zwitterion + NADP(+) | intracellular | 1.1.1.3 | PSJM300_04615 | -
Acetyl-CoA:L-homoserine O-acetyltransferase | CoA + O-acetyl-L-homoserine zwitterion <-> acetyl-CoA(4-) + L-homoserine zwitterion | intracellular | 2.3.1.31 | PSJM300_01575 | -
acetyl-CoA:L-serine O-acetyltransferase | CoA + O-acetyl-L-serine zwitterion <-> acetyl-CoA(4-) + L-serine | intracellular | 2.3.1.30 | PSJM300_08090 or PSJM300_12835 or PSJM300_12925 | -
L-Serine hydro-lyase | 2-aminoacrylic acid + H2O <-> L-serine | intracellular | 4.3.1.17 | PSJM300_16215 | -
5-Methylthio-5-deoxy-D-ribose-1-phosphate ketol-isomerase | S-methyl-5-thio-alpha-D-ribose 1-phosphate(2-) <-> S-methyl-5-thio-D-ribulose 1-phosphate(2-) | intracellular | 5.3.1.23 | PSJM300_11425 | -
S-Adenosyl-L-homocysteine hydrolase | S-adenosyl-L-homocysteine + H2O <-> homocysteine zwitterion + adenosine | intracellular | 3.3.1.1 | PSJM300_01745 | -
O4-succinyl-L-homoserine:hydrogen sulfide S-(3-amino-3-carboxypropyl)transferase | O-succinyl-L-homoserinate(1-) + hydrogen sulfide <-> homocysteine zwitterion + succinate(2-) | intracellular | 2.5.1.-, 2.5.1.48, 4.2.99.9 | PSJM300_07035 | -
5-Methyltetrahydrofolate:L-homocysteine S-methyltransferase | L-methionine zwitterion + (6S)-5,6,7,8-tetrahydrofolate <-> homocysteine zwitterion + 5-methyltetrahydrofolate(2-) | intracellular | 2.1.1.13, 2.1.1.14 | PSJM300_08985 or PSJM300_05610 | -
5-Methyltetrahydropteroyltri-L-glutamate:L-homocysteine S-methyltransferase | homocysteine zwitterion + 5-methyltetrahydropteroyltri-L-glutamate(4-) <-> tetrahydropteroyltri-L-glutamate(4-) + L-methionine zwitterion | intracellular | 2.1.1.14 | PSJM300_05610 or PSJM300_08985 | -
R07396 | 4-methylthio-2-oxobutanoate + L-glutamate <-> 2-oxoglutarate + L-methionine zwitterion | intracellular | 2.6.1.2, 2.6.1.42, 2.6.1.5, 2.6.1.57, 2.6.1.6, 2.6.1.73 | PSJM300_07900 or PSJM300_16240 | -
ATP:L-methionine S-adenosyltransferase | H2O + ATP + L-methionine zwitterion <-> diphosphate(3-) + S-adenosyl-L-methionine + phosphate | intracellular | 2.5.1.6 | PSJM300_01795 | -
S-Adenosyl-L-methionine:L-homocysteine S-methyltransferase | H(+) + S-adenosyl-L-homocysteine + L-methionine zwitterion <-> homocysteine zwitterion + S-adenosyl-L-methionine | intracellular | 2.1.1.-, 2.1.1.10 | PSJM300_05610 or PSJM300_08985 | -
O-acetyl-L-homoserine:hydrogen sulfide S-(3-amino-3-carboxypropyl)transferase | O-acetyl-L-homoserine zwitterion + hydrogen sulfide <-> homocysteine zwitterion + acetate | intracellular | 2.5.1.49, 4.2.99.10, 4.2.99.8 | PSJM300_02865 | -
O3-acetyl-L-serine:hydrogen-sulfide 2-amino-2-carboxyethyltransferase | acetate + L-cysteine zwitterion <-> O-acetyl-L-serine zwitterion + hydrogen sulfide | intracellular | 2.5.1.47, 2.5.1.49, 2.5.1.65, 4.2.99.8 | PSJM300_08415 or PSJM300_12400 | -
O3-Acetyl-L-serine acetate-lyase (adding hydrogen sulfide) | H(+) + S-sulfo-L-cysteine + acetate <-> trioxidosulfanidosulfate(1-) + O-acetyl-L-serine zwitterion | intracellular | 2.5.1.47, 2.5.1.48 | PSJM300_12400 | -
3-Mercaptopyruvate:cyanide sulfurtransferase | pyruvate + trioxidosulfanidosulfate(1-) <-> 3-mercaptopyruvate + HSO(3)(-) | intracellular | 2.8.1.2 | PSJM300_06245 or PSJM300_17290 | -
O-acetyl-L-homoserine acetate-lyase (L-homocysteine forming) | H(+) + thioredoxin + trioxidosulfanidosulfate(1-) + O-acetyl-L-homoserine zwitterion <-> homocysteine zwitterion + thioredoxin disulfide + acetate + HSO(3)(-) | intracellular | 2.5.1.49 | PSJM300_02865 | -
Trimethylaminoacetate:L-homosysteine S-methyltransferase | homocysteine zwitterion + betaine <-> N,N-dimethylglycine zwitterion + L-methionine zwitterion | intracellular | 2.1.1.5 | PSJM300_05610 or PSJM300_08985 | -
L-Methionine:oxygen oxidoreductase (deaminating) | H2O + dioxygen + L-methionine zwitterion <-> NH4(+) + hydrogen peroxide + 4-methylthio-2-oxobutanoate | intracellular | 1.4.3.2 | PSJM300_07900 or PSJM300_16240 | -
1,2-dihydroxy-5-(methylthio)pent-1-en-3-one:oxygen oxidoreductase (formate-forming) | H(+) + 4-methylthio-2-oxobutanoate + formate <-> dioxygen + 1,2-dihydroxy-3-keto-5-methylthiopentene | intracellular | 1.13.11.54 | PSJM300_11325 | -
1,2-dihydroxy-5-(methylthio)pent-1-en-3-one:oxygen oxidoreductase (formate- and CO-forming) | H(+) + dioxygen + 1,2-dihydroxy-3-keto-5-methylthiopentene <-> H(+) + 3-(methylthio)propionate + carbon monoxide(1+) + formate | intracellular | 1.13.11.53 | PSJM300_11325 | -
D-cysteine sulfide-lyase (deaminating; pyruvate-forming) | H2O + D-cysteine zwitterion <-> H(+) + NH4(+) + pyruvate + hydrogen sulfide | intracellular | 4.4.1.15 | PSJM300_07485 | -
S-adenosylmethioninamine:spermidine 3-aminopropyltransferase | H(+) + 5'-S-methyl-5'-thioadenosine + spermine(4+) <-> spermidine(3+) + S-adenosylmethioninaminium | intracellular | 2.5.1.16, 2.5.1.22 | PSJM300_11305 | -
S-adenosylmethioninamine:putrescine 3-aminopropyltransferase | H(+) + spermidine(3+) + 5'-S-methyl-5'-thioadenosine <-> putrescine + S-adenosylmethioninaminium | intracellular | 2.5.1.16 | PSJM300_11305 | -

Subsystem: Cysteine and methionine metabolism